One subsystem of 1177117.3 (emmamglass/ProbioticsAndWomensHealth), a genome-scale metabolic model of Vreelandella stevensii S18214: 22 reactions and 35 genes.
The model file names no subsystems; reactions are grouped by the subsystem or pathway that their identifiers have in BiGG, VMH, KEGG or MetaCyc, so a group may be only a fragment of its pathway.
Gene identifiers with a prefix, such as mbs:MRBBS_1082, appear to be sequence matches in KEGG and can belong to other species.

reaction | equation | compartment | EC | gene rule | PMID
L-Alanine:NAD+ oxidoreductase (deaminating) | H2O + NAD + L-Alanine <-> NADH + NH3 + Pyruvate + H+ | cytosol | 1.4.1.1 | mbs:MRBBS_1082 or hhh:CLM76_08445 | -
ALT | 2-Oxoglutarate + L-Alanine <-> Pyruvate + L-Glutamate | cytosol | 2.6.1.2 | hhh:CLM76_11930 or lhk:LHK_02491 | -
GOGAT | NADP + 2 L-Glutamate <-> 2-Oxoglutarate + NADPH + L-Glutamine + H+ | cytosol | 1.4.1.13 | hhh:CLM76_09880 or hhh:CLM76_09885 | -
Glutamate Dehydrogenase 2 | H2O + NADP + L-Glutamate <-> NADPH + NH3 + 2-Oxoglutarate + H+ | cytosol | 1.4.1.3, 1.4.1.4 | hhh:CLM76_09880 or hhh:CLM76_03915 or sacz:AOT14_29160 or hhh:CLM76_17965 or hhh:CLM76_09885 | -
2-Oxoglutaramate amidohydrolase | 2-Oxoglutaramate + H2O <-> NH3 + 2-Oxoglutarate | cytosol | 3.5.1.-, 3.5.1.111, 3.5.1.3 | hgn:E6W36_08880 or aui:APT62_07775 or hhh:CLM76_14980 | -
2-oxoglutarate-glutamate aminotransferase | L-Aspartate + 2-Oxoglutarate <-> L-Glutamate + Oxaloacetate | cytosol | 2.6.1.1 | hxa:Halxa_2643 or hhh:CLM76_14265 | -
Glucosamine--Fructose-6-Phosphate Aminotransferase (Isomerizing) | L-Glutamine + D-fructose-6-phosphate <-> L-Glutamate + D-Glucosamine phosphate | cytosol | 2.6.1.16 | hhh:CLM76_05610 | -
Glutamate-Ammonia Ligase | ATP + NH3 + L-Glutamate -> ADP + Phosphate + L-Glutamine + H+ | cytosol | 6.3.1.2 | haxi:HAALTHF_05820n | -
GLUN | H2O + L-Glutamine -> NH3 + L-Glutamate | cytosol | 3.5.1.2, 3.5.1.38, 6.3.5.4 | hhh:CLM76_03695 or hhh:CLM76_13705 or haxi:HAALTHF_04080n or hht:F506_08165 or hhh:CLM76_03700 | -
Gaba Transaminase | 2-Oxoglutarate + GABA <-> L-Glutamate + 4-Oxobutanoate | cytosol | 2.6.1.19 | hhh:CLM76_09790 or hhh:CLM76_07720 | -
L-Glutamate:NAD+ oxidoreductase (deaminating) | H2O + NAD + L-Glutamate <-> NADH + NH3 + 2-Oxoglutarate + H+ | cytosol | 1.4.1.2, 1.4.1.3, 1.4.1.4 | hhh:CLM76_11875 | -
(S)-1-Pyrroline-5-Carboxylate:Nadp+ Oxidoreductase | 2 H2O + NADP + 1-Pyrroline-5-carboxylate <-> NADPH + L-Glutamate + H+ | cytosol | 1.5.1.12 | hhh:CLM76_13215 | -
1-Pyrroline-5-Carboxylate Dehydrogenase | 2 H2O + NAD + 1-Pyrroline-5-carboxylate <-> NADH + L-Glutamate + H+ | cytosol | 1.5.1.12 | hhh:CLM76_13215 | -
Succinate-Semialdehyde Dehydrogenase (Nad(P)+) | 4-Oxobutanoate + H2O + NADP <-> NADPH + Succinate + 2 H+ | cytosol | 1.2.1.16, 1.2.1.79 | hhh:CLM76_07715 or hhh:CLM76_01130 or hhh:CLM76_15915 | -
Succinate-semialdehyde dehydrogenase | H2O + NAD + 4-Oxobutanoate <-> NADH + Succinate + 2 H+ | cytosol | 1.2.1.16, 1.2.1.24 | hhh:CLM76_07715 or hhh:CLM76_01130 or hhh:CLM76_15915 | -
2-Oxosuccinamate amidohydrolase | 2-Oxosuccinamate + H2O <-> NH3 + Oxaloacetate | cytosol | 3.5.1.-, 3.5.1.3 | hgn:E6W36_08880 or aui:APT62_07775 or hhh:CLM76_14980 | -
ASNN | L-Asparagine + H2O -> NH3 + L-Aspartate | cytosol | 3.5.1.1, 3.5.1.38 | hht:F506_08165 or hhh:CLM76_14530 or hhh:CLM76_01805 | -
L-ASPARTATE-OXIDASE-RXN | H2O + O2 + L-Aspartate -> NH3 + H2O2 + Oxaloacetate | cytosol | 1.4.3.16, 1.4.3.2 | hhh:CLM76_12740 | -
Aspartate Racemase | L-Aspartate <-> D-Aspartate | cytosol | 5.1.1.13 | hhh:CLM76_09705 | -
ARGSS | ATP + L-Aspartate + Citrulline -> PPi + AMP + 2 H+ + L-Argininosuccinate | cytosol | 6.3.4.5 | hhh:CLM76_15855 | -
2-(Nomega-L-arginino)succinate arginine-lyase (fumarate-forming) | L-Argininosuccinate <-> L-Arginine + Fumarate | cytosol | 4.3.2.1 | hhh:CLM76_06245 | -
L-Aspartate ammonia-lyase | L-Aspartate <-> NH3 + Fumarate | cytosol | 3.5.1.38, 4.3.1.1 | nev:NTE_00759 | -

Subsystem: Alanine, aspartate and glutamate metabolism